# Biosynthesis of secondary metabolites - Pseudarthrobacter psychrotolerans (part 2 of 2)
KEGG pathway psey01110
Organism: Pseudarthrobacter psychrotolerans (Prokaryotes > Bacteria > Actinomycetota > Pseudarthrobacter)
Projected from a reference pathway through KEGG orthologs, so not all of it need apply to this organism.

[Further reactions]
  Pyruvate <=> Phosphoenolpyruvate. ATP + Pyruvate <=> ADP + Phosphoenolpyruvate (R00200, EC 2.7.1.40). Catalysed by pyruvate kinase: pyk (GU243_02945).
  Pyruvate <=> Acetyl-CoA. Pyruvate + CoA + NAD+ <=> Acetyl-CoA + CO2 + NADH + H+ (R00209, EC 1.2.1.104). Catalysed by pyruvate dehydrogenase E1 component: aceE (GU243_06350), aceE (GU243_12940); dihydrolipoyl dehydrogenase: lpdA; pyruvate dehydrogenase E2 component (dihydrolipoyllysine-residue acetyltransferase): sucB (GU243_02515).
  Oxaloacetate <=> Phosphoenolpyruvate. GTP + Oxaloacetate <=> GDP + Phosphoenolpyruvate + CO2 (R00431, EC 4.1.1.32). Catalysed by phosphoenolpyruvate carboxykinase (GTP): GU243_19840.
  Oxaloacetate <=> Phosphoenolpyruvate. ITP + Oxaloacetate <=> IDP + Phosphoenolpyruvate + CO2 (R00726, EC 4.1.1.32). Catalysed by phosphoenolpyruvate carboxykinase (GTP): GU243_19840.
  Dopamine <=> 3,4-Dihydroxyphenylacetaldehyde. Dopamine + H2O + Oxygen <=> 3,4-Dihydroxyphenylacetaldehyde + Ammonia + Hydrogen peroxide (R04300, EC 1.4.3.21). Catalysed by primary-amine oxidase: GU243_15520.
  L-Tyrosine <=> 3-(4-Hydroxyphenyl)pyruvate. L-Tyrosine + 2-Oxoglutarate <=> 3-(4-Hydroxyphenyl)pyruvate + L-Glutamate (R00734, EC 2.6.1.1, 2.6.1.9). Catalysed by aspartate aminotransferase: GU243_09715; histidinol-phosphate aminotransferase: GU243_01730, GU243_16470, hisC.
  Isopentenyl diphosphate + Geranyl diphosphate <=> 2-cis,6-trans-Farnesyl diphosphate. Geranyl diphosphate + Isopentenyl diphosphate <=> 2-cis,6-trans-Farnesyl diphosphate + Diphosphate (R08528, EC 2.5.1.68). Catalysed by short-chain Z-isoprenyl diphosphate synthase: GU243_22505.
  Dimethylallyl diphosphate <=> tRNA containing 6-isopentenyladenosine. Dimethylallyl diphosphate + tRNA adenine <=> Diphosphate + tRNA containing 6-isopentenyladenosine (R01122, EC 2.5.1.75). Catalysed by tRNA dimethylallyltransferase: miaA (GU243_01695).
  Dimethylallyl diphosphate <=> 1-Hydroxy-2-methyl-2-butenyl 4-diphosphate. Dimethylallyl diphosphate + 2 Oxidized ferredoxin + H2O <=> 1-Hydroxy-2-methyl-2-butenyl 4-diphosphate + 2 Reduced ferredoxin + 2 H+ (R08210, EC 1.17.7.4). Catalysed by 4-hydroxy-3-methylbut-2-en-1-yl diphosphate reductase: GU243_08755.
  Menaquinone <=> Menaquinol. Menaquinone + H+ + NADH <=> Menaquinol + NAD+ (R02964, EC 1.6.5.2). Catalysed by NAD(P)H dehydrogenase (quinone): GU243_03025, GU243_03325, GU243_16905, GU243_18410.
  Isochorismate <=> Salicylate. Isochorismate <=> Salicylate + Pyruvate (R06602, EC 4.2.99.21). Catalysed by isochorismate pyruvate lyase: GU243_05460.
  Phylloquinol <=> Phylloquinone. Phylloquinone + NADH + H+ <=> Phylloquinol + NAD+ (R03816, EC 1.6.5.2). Catalysed by NAD(P)H dehydrogenase (quinone): GU243_03025, GU243_03325, GU243_16905, GU243_18410.
  L-Valine <=> 3-Methyl-2-oxobutanoic acid. L-Valine + Pyruvate <=> 3-Methyl-2-oxobutanoic acid + L-Alanine (R01215, EC 2.6.1.66). Catalysed by alanine-synthesizing transaminase: GU243_08780.
  2-Oxoglutarate <=> Succinyl-CoA. 2-Oxoglutarate + CoA + NAD+ <=> Succinyl-CoA + CO2 + NADH + H+ (R08549, EC 1.2.1.105). Catalysed by dihydrolipoyl dehydrogenase: lpdA; multifunctional 2-oxoglutarate metabolism enzyme: GU243_07290.
  L-Glutamate <=> 2-Oxoglutarate. 2 L-Glutamate + NADP+ <=> L-Glutamine + 2-Oxoglutarate + NADPH + H+ (R00114, EC 1.4.1.13). Catalysed by glutamate synthase (NADPH) small chain: gltD (GU243_02940).
  L-Glutamate <=> L-Glutamyl 5-phosphate. ATP + L-Glutamate <=> ADP + L-Glutamyl 5-phosphate (R00239, EC 2.7.2.11). Catalysed by glutamate 5-kinase: GU243_05870.
  L-Glutamate <=> N-Acetyl-L-glutamate. Acetyl-CoA + L-Glutamate <=> CoA + N-Acetyl-L-glutamate (R00259, EC 2.3.1.1). Catalysed by amino-acid N-acetyltransferase: GU243_17760; glutamate N-acetyltransferase / amino-acid N-acetyltransferase: argJ (GU243_01860); N-acetylglutamate synthase: GU243_05325.
  N-Acetyl-L-glutamate <=> N-Acetyl-L-glutamate 5-phosphate. ATP + N-Acetyl-L-glutamate <=> ADP + N-Acetyl-L-glutamate 5-phosphate (R02649, EC 2.7.2.8). Catalysed by acetylglutamate kinase: argB (GU243_01865).
  Uroporphyrinogen I <=> Coproporphyrinogen I. Uroporphyrinogen I <=> Coproporphyrinogen I + 4 CO2 (R04972, EC 4.1.1.37). Catalysed by uroporphyrinogen decarboxylase: hemE.
  Heme <=> Heme O. Heme + H2O + trans,trans-Farnesyl diphosphate <=> Heme O + Diphosphate (R07411, EC 2.5.1.141). Catalysed by heme o synthase: GU243_04325.
  Heme <=> Biliverdin. Heme + 6 Reduced ferredoxin + 3 Oxygen + 6 H+ <=> Biliverdin + Fe2+ + CO + 6 Oxidized ferredoxin + 3 H2O (R11579, EC 1.14.15.20). Catalysed by heme oxygenase (biliverdin-producing, ferredoxin): GU243_05515.
  3-Phospho-D-glycerate <=> 3-Phospho-D-glyceroyl phosphate. ATP + 3-Phospho-D-glycerate <=> ADP + 3-Phospho-D-glyceroyl phosphate (R01512, EC 2.7.2.3). Catalysed by phosphoglycerate kinase: pgk (GU243_04275).
  3-Phospho-D-glycerate <=> 3-Phosphonooxypyruvate. 3-Phospho-D-glycerate + NAD+ <=> 3-Phosphonooxypyruvate + NADH + H+ (R01513, EC 1.1.1.95). Catalysed by D-3-phosphoglycerate dehydrogenase / 2-oxoglutarate reductase: GU243_06690, GU243_10200, GU243_15345.
  L-Serine <=> Pyruvate. L-Serine <=> Pyruvate + Ammonia (R00220, EC 4.3.1.17, 4.3.1.19). Catalysed by L-serine dehydratase: GU243_11265, GU243_15255; threonine dehydratase: GU243_13095, GU243_22470.
  L-Serine <=> O-Phospho-L-serine. O-Phospho-L-serine + H2O <=> L-Serine + Orthophosphate (R00582, EC 3.1.3.3). Catalysed by phosphoserine phosphatase: serB (GU243_04445).
  O-Phospho-L-serine <=> 3-Phosphonooxypyruvate. O-Phospho-L-serine + 2-Oxoglutarate <=> 3-Phosphonooxypyruvate + L-Glutamate (R04173, EC 2.6.1.52). Catalysed by phosphoserine aminotransferase: GU243_20360.
  2-(2'-Methylthio)ethylmalic acid <=> 3-(2'-Methylthio)ethylmalic acid (R08620, EC 4.2.1.170). Catalysed by 3-isopropylmalate/(R)-2-methylmalate dehydratase large subunit: leuC.
  2-Oxo-5-methylthiopentanoic acid <=> Homomethionine. 2-Oxo-5-methylthiopentanoic acid + L-Amino acid <=> Homomethionine + 2-Oxo acid (R08622, EC 2.6.1.-). Catalysed by branched-chain amino acid aminotransferase: GU243_06655.
  L-Homocysteine <=> L-Methionine. 5-Methyltetrahydropteroyltri-L-glutamate + L-Homocysteine <=> Tetrahydropteroyltri-L-glutamate + L-Methionine (R04405, EC 2.1.1.14). Catalysed by 5-methyltetrahydropteroyltriglutamate--homocysteine methyltransferase: metE (GU243_05750).
  L-Homocysteine <=> L-Methionine. S-Methyl-L-methionine + L-Homocysteine <=> 2 L-Methionine (R11063, EC 2.1.1.10). Catalysed by homocysteine S-methyltransferase: mmuM (GU243_05230).
  D-Glycerate <=> 2-Phospho-D-glycerate. D-Glycerate + ATP <=> 2-Phospho-D-glycerate + ADP (R08572, EC 2.7.1.165). Catalysed by glycerate 2-kinase: GU243_13145, GU243_17405.
  2-Phospho-D-glycerate <=> Phosphoenolpyruvate. 2-Phospho-D-glycerate <=> Phosphoenolpyruvate + H2O (R00658, EC 4.2.1.11). Catalysed by enolase 1/2/3: GU243_22380.
  2-Phospho-D-glycerate <=> 3-Phospho-D-glycerate (R01518, EC 5.4.2.11). Catalysed by 2,3-bisphosphoglycerate-dependent phosphoglycerate mutase: GU243_20050.
  Ammonia <=> L-Glutamine. L-Glutamine + H2O <=> L-Glutamate + Ammonia (R00256, EC 3.5.1.2, 6.3.5.5). Catalysed by glutaminase: GU243_14065; carbamoyl-phosphate synthase large subunit: carB; carbamoyl-phosphate synthase small subunit: carA; phosphoribosylformylglycinamidine synthase subunit PurQ / glutaminase: purQ (GU243_19075).
  L-Proline <=> (S)-1-Pyrroline-5-carboxylate. L-Proline + NAD+ <=> (S)-1-Pyrroline-5-carboxylate + NADH + H+ (R01248, EC 1.5.1.2). Catalysed by pyrroline-5-carboxylate reductase: GU243_12130.
  L-Proline <=> (S)-1-Pyrroline-5-carboxylate. L-Proline + NADP+ <=> (S)-1-Pyrroline-5-carboxylate + NADPH + H+ (R01251, EC 1.5.1.2). Catalysed by pyrroline-5-carboxylate reductase: GU243_12130.
  L-Proline <=> (S)-1-Pyrroline-5-carboxylate. L-Proline + Quinone <=> (S)-1-Pyrroline-5-carboxylate + Hydroquinone (R01253, EC 1.5.5.2). Catalysed by proline dehydrogenase: GU243_03120, GU243_10700.
  ATP + Glycerol <=> ADP + sn-Glycerol 3-phosphate (R00847, EC 2.7.1.30). Catalysed by glycerol kinase: glpK (GU243_04990).
  Links sn-Glycerol 3-phosphate and Glycerol. sn-Glycerol 3-phosphate + H2O <=> Glycerol + Orthophosphate (R00841, EC 3.1.3.21). Catalysed by glycerol-1-phosphatase: GU243_01960.
  Links D-Glyceraldehyde and D-Glycerate. D-Glyceraldehyde + NAD+ + H2O <=> D-Glycerate + NADH + H+ (R01752, EC 1.2.1.3). Catalysed by aldehyde dehydrogenase (NAD+): GU243_13515.
  Phosphatidate <=> CDP-diacylglycerol. CTP + Phosphatidate <=> Diphosphate + CDP-diacylglycerol (R01799, EC 2.7.7.41). Catalysed by phosphatidate cytidylyltransferase: GU243_01190.
  Phosphatidate <=> 1-Acyl-sn-glycerol 3-phosphate. Phosphatidate + CoA <=> 1-Acyl-sn-glycerol 3-phosphate + Acyl-CoA (R02241, EC 2.3.1.51). Catalysed by 1-acyl-sn-glycerol-3-phosphate acyltransferase: GU243_02085, GU243_02170, GU243_04240.
  Phosphatidylcholine <=> 1,2-Diacyl-sn-glycerol. Phosphatidylcholine + H2O <=> 1,2-Diacyl-sn-glycerol + Choline phosphate (R01312, EC 3.1.4.3). Catalysed by phospholipase C: GU243_13180, GU243_17240.
  1,2-Diacyl-sn-glycerol <=> Phosphatidate. ATP + 1,2-Diacyl-sn-glycerol <=> ADP + Phosphatidate (R02240, EC 2.7.1.107). Catalysed by diacylglycerol kinase (ATP): GU243_21370.
  Phosphatidylethanolamine <=> 1,2-Diacyl-sn-glycerol. Phosphatidylethanolamine + H2O <=> 1,2-Diacyl-sn-glycerol + Ethanolamine phosphate (R02052, EC 3.1.4.3). Catalysed by phospholipase C: GU243_13180, GU243_17240.
  ADP <=> ATP. ATP + NDP <=> ADP + Nucleoside triphosphate (R00331, EC 2.7.4.6). Catalysed by nucleoside-diphosphate kinase: GU243_05905.
  L-Glutamate 5-semialdehyde <=> L-Glutamyl 5-phosphate. L-Glutamate 5-semialdehyde + Orthophosphate + NADP+ <=> L-Glutamyl 5-phosphate + NADPH + H+ (R03313, EC 1.2.1.41). Catalysed by glutamate-5-semialdehyde dehydrogenase: GU243_05865.
  N-Acetyl-L-glutamate 5-semialdehyde <=> N-Acetyl-L-glutamate 5-phosphate. N-Acetyl-L-glutamate 5-semialdehyde + Orthophosphate + NADP+ <=> N-Acetyl-L-glutamate 5-phosphate + NADPH + H+ (R03443, EC 1.2.1.38). Catalysed by N-acetyl-gamma-glutamyl-phosphate reductase: GU243_01855.
  N-Methylputrescine <=> 1-Methylpyrrolinium. N-Methylputrescine + Oxygen + H+ <=> 1-Methylpyrrolinium + Hydrogen peroxide + Ammonia (R04027, EC 1.4.3.21). Catalysed by primary-amine oxidase: GU243_15520.
  L-Ornithine <=> L-Proline. L-Ornithine <=> L-Proline + Ammonia (R00671, EC 4.3.1.12). Catalysed by ornithine cyclodeaminase: GU243_18780.
  sn-Glycerol 3-phosphate <=> Glycerone phosphate. sn-Glycerol 3-phosphate + NAD+ <=> Glycerone phosphate + NADH + H+ (R00842, EC 1.1.1.94). Catalysed by glycerol-3-phosphate dehydrogenase (NAD(P)+): GU243_06570.
  sn-Glycerol 3-phosphate <=> Glycerone phosphate. sn-Glycerol 3-phosphate + NADP+ <=> Glycerone phosphate + NADPH + H+ (R00844, EC 1.1.1.94). Catalysed by glycerol-3-phosphate dehydrogenase (NAD(P)+): GU243_06570.
  sn-Glycerol 3-phosphate <=> Glycerone phosphate. sn-Glycerol 3-phosphate + FAD <=> Glycerone phosphate + FADH2 (R00848, EC 1.1.5.3). Catalysed by glycerol-3-phosphate dehydrogenase: GU243_09095.
  D-Ribulose 5-phosphate <=> D-Xylulose 5-phosphate (R01529, EC 5.1.3.1). Catalysed by ribulose-phosphate 3-epimerase: rpe (GU243_02845), rpe (GU243_15430).
  2-Polyprenyl-6-methoxy-1,4-benzoquinone <=> 2-Polyprenyl-3-methyl-6-methoxy-1,4-benzoquinone. 2-Polyprenyl-6-methoxy-1,4-benzoquinone + S-Adenosyl-L-methionine <=> 2-Polyprenyl-3-methyl-6-methoxy-1,4-benzoquinone + S-Adenosyl-L-homocysteine (R08774). Catalysed by demethylmenaquinone methyltransferase / 2-methoxy-6-polyprenyl-1,4-benzoquinol methylase: GU243_10420.
  D-Fructose 6-phosphate <=> D-Fructose 1,6-bisphosphate. ATP + D-Fructose 6-phosphate <=> ADP + D-Fructose 1,6-bisphosphate (R00756, EC 2.7.1.11). Catalysed by ATP-dependent phosphofructokinase / diphosphate-dependent phosphofructokinase: GU243_09745.
  D-Fructose 1,6-bisphosphate <=> Glycerone phosphate + D-Glyceraldehyde 3-phosphate (R01068, EC 4.1.2.13). Catalysed by fructose-bisphosphate aldolase, class II: GU243_11910, fbaA (GU243_15420), fbaA (GU243_18975).
  D-Glyceraldehyde 3-phosphate <=> Glycerone phosphate (R01015, EC 5.3.1.1). Catalysed by triosephosphate isomerase (TIM): GU243_04280.
  D-Glyceraldehyde 3-phosphate <=> 3-Phospho-D-glyceroyl phosphate. D-Glyceraldehyde 3-phosphate + Orthophosphate + NAD+ <=> 3-Phospho-D-glyceroyl phosphate + NADH + H+ (R01061, EC 1.2.1.12). Catalysed by glyceraldehyde 3-phosphate dehydrogenase (phosphorylating): gap (GU243_04270), GU243_06235, GU243_15405.
  D-Glyceraldehyde 3-phosphate + D-Fructose 6-phosphate <=> D-Erythrose 4-phosphate + D-Xylulose 5-phosphate. D-Fructose 6-phosphate + D-Glyceraldehyde 3-phosphate <=> D-Erythrose 4-phosphate + D-Xylulose 5-phosphate (R01067, EC 2.2.1.1). Catalysed by transketolase: GU243_01235, GU243_04320, GU243_15440.
  D-Glyceraldehyde 3-phosphate + Sedoheptulose 7-phosphate <=> D-Xylulose 5-phosphate + D-Ribose 5-phosphate. Sedoheptulose 7-phosphate + D-Glyceraldehyde 3-phosphate <=> D-Ribose 5-phosphate + D-Xylulose 5-phosphate (R01641, EC 2.2.1.1). Catalysed by transketolase: GU243_01235, GU243_04320, GU243_15440.
  D-Ribose 5-phosphate <=> 5-Phospho-alpha-D-ribose 1-diphosphate. ATP + D-Ribose 5-phosphate <=> AMP + 5-Phospho-alpha-D-ribose 1-diphosphate (R01049, EC 2.7.6.1). Catalysed by ribose-phosphate pyrophosphokinase: GU243_22735.
  D-Ribose 5-phosphate <=> D-Ribulose 5-phosphate (R01056, EC 5.3.1.6). Catalysed by ribose 5-phosphate isomerase B: GU243_03920, GU243_05115, GU243_05990, GU243_15425.
  D-Glyceraldehyde 3-phosphate + Sedoheptulose 7-phosphate <=> D-Erythrose 4-phosphate + D-Fructose 6-phosphate. Sedoheptulose 7-phosphate + D-Glyceraldehyde 3-phosphate <=> D-Erythrose 4-phosphate + D-Fructose 6-phosphate (R08575, EC 2.2.1.2). Catalysed by transaldolase: tal (GU243_04315), tal (GU243_15435).
  D-Fructose 6-phosphate <=> D-Fructose 1,6-bisphosphate. D-Fructose 1,6-bisphosphate + H2O <=> D-Fructose 6-phosphate + Orthophosphate (R00762, EC 3.1.3.11). Catalysed by fructose-1,6-bisphosphatase II: glpX (GU243_24055).
  D-Fructose 6-phosphate <=> D-Fructose 1,6-bisphosphate. Diphosphate + D-Fructose 6-phosphate <=> Orthophosphate + D-Fructose 1,6-bisphosphate (R00764, EC 2.7.1.90). Catalysed by ATP-dependent phosphofructokinase / diphosphate-dependent phosphofructokinase: GU243_09745.
  L-2-Aminoadipate <=> 2-Oxoadipate. L-2-Aminoadipate + 2-Oxoglutarate <=> 2-Oxoadipate + L-Glutamate (R01939, EC 2.6.1.39). Catalysed by 2-aminoadipate transaminase: GU243_12765, GU243_13910.
  2-Oxoadipate <=> Glutaryl-CoA. 2-Oxoadipate + CoA + NAD+ <=> Glutaryl-CoA + CO2 + NADH + H+ (R01933, EC 1.2.1.-). Catalysed by dihydrolipoyl dehydrogenase: lpdA.
  Glutaryl-CoA <=> Crotonoyl-CoA. Glutaryl-CoA + Electron-transferring flavoprotein <=> Crotonoyl-CoA + Reduced electron-transferring flavoprotein + CO2 (R02488, EC 1.3.8.6). Catalysed by glutaryl-CoA dehydrogenase: GU243_01160, GU243_03775, GU243_10000, GU243_13260, GU243_16695, GU243_18800, GU243_19470, GU243_23810.
  Deacetylcephalosporin C <=> Cephalosporin C. Cephalosporin C + H2O <=> Deacetylcephalosporin C + Acetate (R03062, EC 3.1.1.41). Catalysed by cephalosporin-C deacetylase: GU243_11755, GU243_13615.
  Indole <=> L-Tryptophan. L-Serine + Indole <=> L-Tryptophan + H2O (R00674, EC 4.2.1.20). Catalysed by tryptophan synthase alpha chain: GU243_02925; tryptophan synthase beta chain: trpB.
  Agmatine <=> N-Carbamoylputrescine. Agmatine + H2O <=> N-Carbamoylputrescine + Ammonia (R01416, EC 3.5.3.12). Catalysed by agmatine deiminase: GU243_20230.
  Propanoyl-CoA <=> (S)-Methylmalonyl-CoA. ATP + Propanoyl-CoA + HCO3- <=> ADP + Orthophosphate + (S)-Methylmalonyl-CoA (R01859, EC 6.4.1.3). Catalysed by acetyl-CoA/propionyl-CoA/long-chain acyl-CoA carboxylase, biotin carboxylase, biotin carboxyl carrier protein: GU243_22895; propionyl-CoA/long-chain acyl-CoA carboxylase carboxyl transferase subunit: GU243_22935.
  Prephenate <=> 3-(4-Hydroxyphenyl)pyruvate. Prephenate + NAD+ <=> 3-(4-Hydroxyphenyl)pyruvate + CO2 + NADH + H+ (R01728, EC 1.3.1.12). Catalysed by prephenate dehydrogenase: GU243_02075.
  Isocitrate <=> Oxalosuccinate. Isocitrate + NADP+ <=> Oxalosuccinate + NADPH + H+ (R01899, EC 1.1.1.42). Catalysed by isocitrate dehydrogenase: GU243_22150.
  Oxalosuccinate <=> 2-Oxoglutarate. Oxalosuccinate <=> 2-Oxoglutarate + CO2 (R00268, EC 1.1.1.42). Catalysed by isocitrate dehydrogenase: GU243_22150.
  (S)-Malate <=> Fumarate. (S)-Malate <=> Fumarate + H2O (R01082, EC 4.2.1.2). Catalysed by fumarate hydratase, class II: GU243_22540.
  D-Glucose 1-phosphate <=> alpha-D-Glucose 6-phosphate (R00959, EC 5.4.2.2). Catalysed by phosphoglucomutase: GU243_17445.
  alpha-D-Glucose 6-phosphate <=> beta-D-Glucose 6-phosphate (R02739, EC 5.3.1.9). Catalysed by glucose-6-phosphate isomerase: GU243_04310.
  beta-D-Glucose 6-phosphate <=> D-Glucono-1,5-lactone 6-phosphate. beta-D-Glucose 6-phosphate + NADP+ <=> D-Glucono-1,5-lactone 6-phosphate + NADPH + H+ (R02736, EC 1.1.1.363, 1.1.1.49). Catalysed by glucose-6-phosphate 1-dehydrogenase: GU243_04305, GU243_06475, GU243_15470.
  D-Glucono-1,5-lactone 6-phosphate <=> 6-Phospho-D-gluconate. D-Glucono-1,5-lactone 6-phosphate + H2O <=> 6-Phospho-D-gluconate (R02035, EC 3.1.1.31). Catalysed by 6-phosphogluconolactonase: pgl (GU243_04295).
  6-Phospho-D-gluconate <=> D-Ribulose 5-phosphate. 6-Phospho-D-gluconate + NADP+ <=> D-Ribulose 5-phosphate + CO2 + NADPH + H+ (R01528, EC 1.1.1.44). Catalysed by 6-phosphogluconate dehydrogenase: gndA (GU243_06285), gnd (GU243_15950).
  6-Phospho-D-gluconate <=> D-Ribulose 5-phosphate. 6-Phospho-D-gluconate + NAD+ <=> D-Ribulose 5-phosphate + CO2 + NADH + H+ (R10221, EC 1.1.1.343). Catalysed by 6-phosphogluconate dehydrogenase: gndA, gnd.
  beta-D-Glucose 6-phosphate <=> D-Glucono-1,5-lactone 6-phosphate. beta-D-Glucose 6-phosphate + NAD+ <=> D-Glucono-1,5-lactone 6-phosphate + NADH + H+ (R10907, EC 1.1.1.363). Catalysed by glucose-6-phosphate 1-dehydrogenase: GU243_04305, GU243_06475, GU243_15470.
  alpha-D-Glucose 6-phosphate <=> beta-D-Fructose 6-phosphate (R02740, EC 5.3.1.9). Catalysed by glucose-6-phosphate isomerase: GU243_04310.
  alpha-D-Glucose 6-phosphate <=> D-Fructose 6-phosphate (R13199, EC 5.3.1.9). Catalysed by glucose-6-phosphate isomerase: GU243_04310.
  D-Glucose 1-phosphate <=> D-Glucose 6-phosphate (R08639, EC 5.4.2.2). Catalysed by phosphoglucomutase: GU243_17445.
  D-Glucose 6-phosphate <=> D-Glucose. ATP + D-Glucose <=> ADP + D-Glucose 6-phosphate (R00299, EC 2.7.1.2). Catalysed by glucokinase: GU243_02150, GU243_11920, GU243_13475, GU243_17315.
  D-Gluconic acid <=> 6-Phospho-D-gluconate. ATP + D-Gluconic acid <=> ADP + 6-Phospho-D-gluconate (R01737, EC 2.7.1.12). Catalysed by gluconokinase: GU243_14030, GU243_21970.
  D-Glucose 6-phosphate <=> D-Fructose 6-phosphate (R00771, EC 5.3.1.9). Catalysed by glucose-6-phosphate isomerase: GU243_04310.
  D-Glucose 6-phosphate <=> 1D-myo-Inositol 3-phosphate (R07324, EC 5.5.1.4). Catalysed by myo-inositol-1-phosphate synthase: GU243_09225.
  1D-myo-Inositol 3-phosphate <=> myo-Inositol. 1D-myo-Inositol 3-phosphate + H2O <=> myo-Inositol + Orthophosphate (R01187, EC 3.1.3.25). Catalysed by myo-inositol-1(or 4)-monophosphatase: GU243_20480, GU243_23025.
  myo-Inositol <=> 2,4,6/3,5-Pentahydroxycyclohexanone. myo-Inositol + NAD+ <=> 2,4,6/3,5-Pentahydroxycyclohexanone + NADH + H+ (R01183, EC 1.1.1.18). Catalysed by myo-inositol 2-dehydrogenase / D-chiro-inositol 1-dehydrogenase: GU243_19315, GU243_20565, GU243_20615, GU243_20625, GU243_20635, GU243_24100.
  Starch <=> D-Glucose 1-phosphate. Starch + Orthophosphate <=> Amylose + D-Glucose 1-phosphate (R02111, EC 2.4.1.1). Catalysed by glycogen phosphorylase: glgP (GU243_20115).
  L-Homoserine <=> O-Succinyl-L-homoserine. Succinyl-CoA + L-Homoserine <=> CoA + O-Succinyl-L-homoserine (R01777, EC 2.3.1.46). Catalysed by homoserine O-acetyltransferase/O-succinyltransferase: GU243_23125.
  O-Succinyl-L-homoserine <=> Succinate + L-Cystathionine. O-Succinyl-L-homoserine + L-Cysteine <=> L-Cystathionine + Succinate (R03260, EC 2.5.1.48). Catalysed by cystathionine gamma-synthase: GU243_10040, GU243_20035.
  Succinate <=> Succinyl-CoA. ATP + Succinate + CoA <=> ADP + Orthophosphate + Succinyl-CoA (R00405, EC 6.2.1.5). Catalysed by succinyl-CoA synthetase alpha subunit: sucD (GU243_20505); succinyl-CoA synthetase beta subunit: sucC (GU243_20500).
  Succinate <=> Fumarate. Quinone + Succinate <=> Hydroquinone + Fumarate (R02164, EC 1.3.5.1). Catalysed by succinate dehydrogenase flavoprotein subunit: GU243_22290; succinate dehydrogenase iron-sulfur subunit: sdhB (GU243_22285); succinate dehydrogenase cytochrome b subunit: sdhC (GU243_22300); succinate dehydrogenase membrane anchor subunit: GU243_22295.
  L-Threonine <=> Glycine. L-Threonine <=> Glycine + Acetaldehyde (R00751, EC 4.1.2.48). Catalysed by threonine aldolase: GU243_02740.
  L-Threonine <=> 2-Oxobutanoate. L-Threonine <=> 2-Oxobutanoate + Ammonia (R00996, EC 4.3.1.19). Catalysed by threonine dehydratase: GU243_13095, GU243_22470.
  beta-Citronellol <=> (R)-(+)-Citronellal. beta-Citronellol + NAD+ <=> (R)-(+)-Citronellal + NADH + H+ (R10125, EC 1.1.1.-). Catalysed by citronellol/citronellal dehydrogenase: GU243_22940.
  Aminofructose 6-phosphate <=> Iminoerythrose 4-phosphate. Aminofructose 6-phosphate + D-Ribose 5-phosphate <=> Iminoerythrose 4-phosphate + Sedoheptulose 7-phosphate (R06590, EC 2.2.1.1). Catalysed by transketolase: GU243_01235, GU243_04320, GU243_15440.
  Cadaverine <=> 5-Aminopentanal. Cadaverine + H2O + Oxygen <=> 5-Aminopentanal + Ammonia + Hydrogen peroxide (R06740, EC 1.4.3.21). Catalysed by primary-amine oxidase: GU243_15520.
  AMP <=> ADP. ATP + AMP <=> 2 ADP (R00127, EC 2.7.4.3). Catalysed by adenylate kinase: GU243_09495, GU243_12535.
  IMP <=> 1-(5'-Phosphoribosyl)-5-formamido-4-imidazolecarboxamide. IMP + H2O <=> 1-(5'-Phosphoribosyl)-5-formamido-4-imidazolecarboxamide (R01127, EC 3.5.4.10). Catalysed by phosphoribosylaminoimidazolecarboxamide formyltransferase / IMP cyclohydrolase: purH (GU243_22135).
  IMP <=> Xanthosine 5'-phosphate. IMP + NAD+ + H2O <=> Xanthosine 5'-phosphate + NADH + H+ (R01130, EC 1.1.1.205). Catalysed by IMP dehydrogenase: GU243_09100, guaB (GU243_09110).
  Xanthosine 5'-phosphate <=> Xanthine. Xanthosine 5'-phosphate + Diphosphate <=> Xanthine + 5-Phospho-alpha-D-ribose 1-diphosphate (R02142, EC 2.4.2.8). Catalysed by hypoxanthine phosphoribosyltransferase: hpt (GU243_17575).
  Xanthosine 5'-phosphate <=> Xanthosine. Xanthosine 5'-phosphate + H2O <=> Xanthosine + Orthophosphate (R02719, EC 3.1.3.5). Catalysed by 5'-nucleotidase: GU243_18960.
  Xanthosine <=> Xanthine. Xanthosine + Orthophosphate <=> Xanthine + alpha-D-Ribose 1-phosphate (R02297, EC 2.4.2.1). Catalysed by purine-nucleoside phosphorylase: GU243_22845.
  Sulfate <=> Adenylyl sulfate. ATP + Sulfate <=> Diphosphate + Adenylyl sulfate (R00529, EC 2.7.7.4). Catalysed by sulfate adenylyltransferase subunit 1: GU243_10370; sulfate adenylyltransferase subunit 2: cysD (GU243_10375).
  Ethanol <=> Acetaldehyde. Ethanol + NADP+ <=> Acetaldehyde + NADPH + H+ (R00746, EC 1.1.1.2). Catalysed by alcohol dehydrogenase (NADP+): GU243_07240.
  5-Phosphoribosylamine <=> 5-Phospho-alpha-D-ribose 1-diphosphate. 5-Phosphoribosylamine + Diphosphate + L-Glutamate <=> L-Glutamine + 5-Phospho-alpha-D-ribose 1-diphosphate + H2O (R01072, EC 2.4.2.14). Catalysed by amidophosphoribosyltransferase: GU243_14175.
  L-Leucine <=> 4-Methyl-2-oxopentanoate. L-Leucine + 2-Oxoglutarate <=> 4-Methyl-2-oxopentanoate + L-Glutamate (R01090, EC 2.6.1.42). Catalysed by branched-chain amino acid aminotransferase: GU243_06655.
  Butanoyl-CoA <=> Crotonoyl-CoA. Butanoyl-CoA + FAD <=> FADH2 + Crotonoyl-CoA (R01175, EC 1.3.3.6). Catalysed by acyl-CoA oxidase: GU243_04520.
  alpha-D-Glucose <=> beta-D-Glucose (R01602, EC 5.1.3.3). Catalysed by aldose 1-epimerase: GU243_13790, GU243_15715, GU243_22460.
  beta-D-Glucose <=> beta-D-Glucose 6-phosphate. ATP + beta-D-Glucose <=> ADP + beta-D-Glucose 6-phosphate (R01600, EC 2.7.1.2). Catalysed by glucokinase: GU243_02150, GU243_11920, GU243_13475, GU243_17315.
  beta-D-Glucose <=> beta-D-Glucose 6-phosphate. Polyphosphate + beta-D-Glucose <=> Polyphosphate + beta-D-Glucose 6-phosphate (R02187, EC 2.7.1.63). Catalysed by polyphosphate glucokinase: GU243_02340.
  Apo-[acyl-carrier protein] <=> Acyl-carrier protein. CoA + Apo-[acyl-carrier protein] <=> Adenosine 3',5'-bisphosphate + Acyl-carrier protein (R01625, EC 2.7.8.7). Catalysed by holo-[acyl-carrier protein] synthase: GU243_09260.
  alpha-D-Glucose <=> alpha-D-Glucose 6-phosphate. ATP + alpha-D-Glucose <=> ADP + alpha-D-Glucose 6-phosphate (R01786, EC 2.7.1.2). Catalysed by glucokinase: GU243_02150, GU243_11920, GU243_13475, GU243_17315.
  alpha-D-Glucose <=> alpha-D-Glucose 6-phosphate. Polyphosphate + alpha-D-Glucose <=> Polyphosphate + alpha-D-Glucose 6-phosphate (R02189, EC 2.7.1.63). Catalysed by polyphosphate glucokinase: GU243_02340.
  N-Acetylornithine <=> N-Acetyl-L-glutamate 5-semialdehyde. N-Acetylornithine + 2-Oxoglutarate <=> N-Acetyl-L-glutamate 5-semialdehyde + L-Glutamate (R02283, EC 2.6.1.11). Catalysed by acetylornithine/N-succinyldiaminopimelate aminotransferase: GU243_01870.
  Prunasin <=> Mandelonitrile. Prunasin + H2O <=> Mandelonitrile + D-Glucose (R02558, EC 3.2.1.21). Catalysed by beta-glucosidase: GU243_00345, GU243_00365; beta-glucosidase: GU243_09615, GU243_12420.
  (R,R)-Butane-2,3-diol <=> (R)-Acetoin. (R,R)-Butane-2,3-diol + NAD+ <=> (R)-Acetoin + NADH + H+ (R02946, EC 1.1.1.4). Catalysed by (R,R)-butanediol dehydrogenase / meso-butanediol dehydrogenase / diacetyl reductase: GU243_10195, GU243_21490.
  Prunasin <=> Amygdalin. Prunasin + D-Glucose <=> Amygdalin + H2O (R02985, EC 3.2.1.21). Catalysed by beta-glucosidase: GU243_00345, GU243_00365; beta-glucosidase: GU243_09615, GU243_12420.
  (S)-3-Hydroxybutanoyl-CoA <=> Crotonoyl-CoA. (S)-3-Hydroxybutanoyl-CoA <=> Crotonoyl-CoA + H2O (R03026, EC 4.2.1.150, 4.2.1.17). Catalysed by enoyl-CoA hydratase: GU243_18740; short-chain-enoyl-CoA hydratase: GU243_03770, GU243_11560.
  (S)-2-Methylbutanoyl-CoA <=> 2-Methylbut-2-enoyl-CoA. (S)-2-Methylbutanoyl-CoA + Acceptor <=> 2-Methylbut-2-enoyl-CoA + Reduced acceptor (R03172, EC 1.3.8.5). Catalysed by short-chain 2-methylacyl-CoA dehydrogenase: GU243_01350.
  Links (S)-2-Methylbutanoyl-CoA and CoA. (S)-2-Methylbutanoyl-CoA + Enzyme N6-(dihydrolipoyl)lysine <=> CoA + [Dihydrolipoyllysine-residue (2-methylpropanoyl)transferase] S-(2-methylbutanoyl)dihydrolipoyllysine (R03174, EC 2.3.1.168). Catalysed by 2-oxoisovalerate dehydrogenase E2 component (dihydrolipoyl transacylase): GU243_01330, GU243_10840, GU243_16485.
  5-Phosphoribosylamine <=> 5'-Phosphoribosylglycinamide. ATP + 5-Phosphoribosylamine + Glycine <=> ADP + Orthophosphate + 5'-Phosphoribosylglycinamide (R04144, EC 6.3.4.13). Catalysed by phosphoribosylamine---glycine ligase: purD (GU243_12380).
  5'-Phosphoribosylglycinamide <=> 5'-Phosphoribosyl-N-formylglycinamide. 10-Formyltetrahydrofolate + 5'-Phosphoribosylglycinamide <=> Tetrahydrofolate + 5'-Phosphoribosyl-N-formylglycinamide (R04325, EC 2.1.2.2). Catalysed by phosphoribosylglycinamide formyltransferase 1: GU243_22125.
  5'-Phosphoribosyl-N-formylglycinamide <=> 2-(Formamido)-N1-(5'-phosphoribosyl)acetamidine. ATP + 5'-Phosphoribosyl-N-formylglycinamide + L-Glutamine + H2O <=> ADP + Orthophosphate + 2-(Formamido)-N1-(5'-phosphoribosyl)acetamidine + L-Glutamate (R04463, EC 6.3.5.3). Catalysed by phosphoribosylformylglycinamidine synthase subunit PurS: purS (GU243_19080); phosphoribosylformylglycinamidine synthase subunit PurQ / glutaminase: purQ; phosphoribosylformylglycinamidine synthase subunit PurL: purL (GU243_19070).
  2-(Formamido)-N1-(5'-phosphoribosyl)acetamidine <=> Aminoimidazole ribotide. ATP + 2-(Formamido)-N1-(5'-phosphoribosyl)acetamidine <=> ADP + Orthophosphate + Aminoimidazole ribotide (R04208, EC 6.3.3.1). Catalysed by phosphoribosylformylglycinamidine cyclo-ligase: GU243_14180.
  Aminoimidazole ribotide <=> 5-Carboxyamino-1-(5-phospho-D-ribosyl)imidazole. ATP + Aminoimidazole ribotide + HCO3- <=> ADP + Orthophosphate + 5-Carboxyamino-1-(5-phospho-D-ribosyl)imidazole (R07404, EC 6.3.4.18). Catalysed by 5-(carboxyamino)imidazole ribonucleotide synthase: GU243_22585.
  5-Carboxyamino-1-(5-phospho-D-ribosyl)imidazole <=> 1-(5-Phospho-D-ribosyl)-5-amino-4-imidazolecarboxylate (R07405, EC 5.4.99.18). Catalysed by 5-(carboxyamino)imidazole ribonucleotide mutase: purE (GU243_22580).
  1-(5-Phospho-D-ribosyl)-5-amino-4-imidazolecarboxylate <=> 1-(5'-Phosphoribosyl)-5-amino-4-(N-succinocarboxamide)-imidazole. ATP + 1-(5-Phospho-D-ribosyl)-5-amino-4-imidazolecarboxylate + L-Aspartate <=> ADP + Orthophosphate + 1-(5'-Phosphoribosyl)-5-amino-4-(N-succinocarboxamide)-imidazole (R04591, EC 6.3.2.6). Catalysed by phosphoribosylaminoimidazole-succinocarboxamide synthase: GU243_12375.
  1-(5'-Phosphoribosyl)-5-amino-4-(N-succinocarboxamide)-imidazole <=> 1-(5'-Phosphoribosyl)-5-amino-4-imidazolecarboxamide. 1-(5'-Phosphoribosyl)-5-amino-4-(N-succinocarboxamide)-imidazole <=> Fumarate + 1-(5'-Phosphoribosyl)-5-amino-4-imidazolecarboxamide (R04559, EC 4.3.2.2). Catalysed by adenylosuccinate lyase: purB (GU243_16455).
  1-(5'-Phosphoribosyl)-5-amino-4-imidazolecarboxamide <=> 1-(5'-Phosphoribosyl)-5-formamido-4-imidazolecarboxamide. 10-Formyltetrahydrofolate + 1-(5'-Phosphoribosyl)-5-amino-4-imidazolecarboxamide <=> Tetrahydrofolate + 1-(5'-Phosphoribosyl)-5-formamido-4-imidazolecarboxamide (R04560, EC 2.1.2.3). Catalysed by phosphoribosylaminoimidazolecarboxamide formyltransferase / IMP cyclohydrolase: purH.
  (2S,3S)-3-Hydroxy-2-methylbutanoyl-CoA <=> 2-Methylbut-2-enoyl-CoA. (2S,3S)-3-Hydroxy-2-methylbutanoyl-CoA <=> 2-Methylbut-2-enoyl-CoA + H2O (R04204, EC 4.2.1.17). Catalysed by enoyl-CoA hydratase: GU243_18740.
  2-Octaprenyl-6-methoxy-1,4-benzoquinone <=> 2-Octaprenyl-3-methyl-6-methoxy-1,4-benzoquinone. 2-Octaprenyl-6-methoxy-1,4-benzoquinone + S-Adenosyl-L-methionine <=> 2-Octaprenyl-3-methyl-6-methoxy-1,4-benzoquinone + S-Adenosyl-L-homocysteine (R04990). Catalysed by demethylmenaquinone methyltransferase / 2-methoxy-6-polyprenyl-1,4-benzoquinol methylase: GU243_10420.
  dTDP-6-deoxy-beta-L-talose <=> dTDP-L-rhamnose (R10279, EC 5.1.3.25). Catalysed by dTDP-L-rhamnose 4-epimerase: GU243_01265.
  meso-2,3-Butanediol <=> (S)-Acetoin. meso-2,3-Butanediol + NAD+ <=> (S)-Acetoin + NADH + H+ (R10504, EC 1.1.1.-). Catalysed by (R,R)-butanediol dehydrogenase / meso-butanediol dehydrogenase / diacetyl reductase: GU243_10195, GU243_21490.
  Very-long-chain acyl-CoA <=> Very-long-chain alpha-carboxyacyl-CoA. ATP + Very-long-chain acyl-CoA + HCO3- <=> ADP + Orthophosphate + Very-long-chain alpha-carboxyacyl-CoA (R13256, EC 6.4.1.-). Catalysed by acetyl-CoA/propionyl-CoA/long-chain acyl-CoA carboxylase, biotin carboxylase, biotin carboxyl carrier protein: GU243_22895; propionyl-CoA/long-chain acyl-CoA carboxylase carboxyl transferase subunit: GU243_22935.
  UDP-glucose <=> D-Glucose 1-phosphate. UTP + D-Glucose 1-phosphate <=> Diphosphate + UDP-glucose (R00289, EC 2.7.7.9). Catalysed by UTP--glucose-1-phosphate uridylyltransferase: galU (GU243_09045), galU (GU243_11010).
  D-Fructose <=> D-Fructose 6-phosphate. ATP + D-Fructose <=> ADP + D-Fructose 6-phosphate (R00760, EC 2.7.1.4). Catalysed by fructokinase: GU243_17350, GU243_19680.
  Sucrose <=> D-Fructose. Sucrose + H2O <=> D-Fructose + D-Glucose (R00801, EC 3.2.1.20, 3.2.1.26). Catalysed by alpha-glucosidase: GU243_09920, GU243_18685, GU243_20160; beta-fructofuranosidase: GU243_10525, GU243_12445, GU243_18635.
  UDP-glucose <=> alpha,alpha'-Trehalose 6-phosphate. UDP-glucose + alpha-D-Glucose 6-phosphate <=> UDP + alpha,alpha'-Trehalose 6-phosphate (R02737, EC 2.4.1.15). Catalysed by trehalose 6-phosphate synthase: GU243_20185.
  alpha,alpha'-Trehalose 6-phosphate <=> alpha,alpha-Trehalose. alpha,alpha'-Trehalose 6-phosphate + H2O <=> alpha,alpha-Trehalose + Orthophosphate (R02778, EC 3.1.3.12). Catalysed by trehalose 6-phosphate phosphatase: otsB (GU243_20180).
  (S)-3-Methyl-2-oxopentanoic acid + Enzyme N6-(lipoyl)lysine <=> [Dihydrolipoyllysine-residue (2-methylpropanoyl)transferase] S-(2-methylbutanoyl)dihydrolipoyllysine + CO2 (R04225, EC 1.2.4.4). Catalysed by 2-oxoisovalerate dehydrogenase E1 component subunit alpha: GU243_06840; 2-oxoisovalerate dehydrogenase E1 component subunit beta: GU243_01325, GU243_06845, GU243_10845, GU243_16480.
  Enzyme N6-(dihydrolipoyl)lysine + NAD+ <=> Enzyme N6-(lipoyl)lysine + NADH + H+ (R07618, EC 1.8.1.4). Catalysed by dihydrolipoyl dehydrogenase: lpdA.

[Other genes on the map]
  GU243_20235: hydrolase [K12251; EC 3.5.1.53]

[Modules complete in this genome]
  Valine/isoleucine biosynthesis, pyruvate => valine / 2-oxobutanoate => isoleucine (M00019)
  Cysteine biosynthesis, serine => cysteine (M00021)
  Shikimate pathway, phosphoenolpyruvate + erythrose-4P => chorismate (M00022)
  Pantothenate biosynthesis, valine/L-aspartate => pantothenate (M00119)
  Leucine biosynthesis, 2-oxoisovalerate => 2-oxoisocaproate (M00432)
  Siroheme biosynthesis, glutamyl-tRNA => siroheme (M00846)
  dTDP-L-Rha biosynthesis, Glc-1P => dTDP-L-Rha (M00793)
  Deferoxamine biosynthesis, lysine => deferoxamine E/B (M01053)
